Propanoate metabolism in an organism or community that the file does not name
Subsystem of Bacteroides_SEED_model (itsamit/Type-2-diabetes), a genome-scale metabolic model of an organism or community that the file does not name. It holds 8 reactions and 8 genes.
The model file names no subsystems; reactions are grouped by the subsystem or pathway that their identifiers have in BiGG, VMH, KEGG or MetaCyc, so a group may be only a fragment of its pathway.

reaction | equation | compartment | EC | gene rule | PMID
(S)-2-Methyl-3-oxopropanoyl-CoA:pyruvate carboxyltransferase | Pyruvate + D-methylmalonyl-CoA ⇌ Oxaloacetate + Propionyl-CoA | cytosol_0 | 2.1.3.1 | fig|6666666.865181.peg.703 | -
Malonyl CoA pyruvate carboxytransferase | Pyruvate + Malonyl-CoA ⇌ Acetyl-CoA + Oxaloacetate | cytosol_0 | 2.1.3.1 | fig|6666666.865181.peg.703 | -
propanoyl CoA formate C propanoyltransferase | CoA + 2-Oxobutyrate ⇌ Formate + Propionyl-CoA | cytosol_0 | 2.3.1.-, 2.3.1.54 | fig|6666666.865181.peg.718 | -
propanoyl CoA phosphate propanoyltransferase | Phosphate + Propionyl-CoA ⇌ CoA + Propionyl phosphate | cytosol_0 | 2.3.1.-, 2.3.1.222, 2.3.1.8 | fig|6666666.865181.peg.1263 | -
ATP propanoate phosphotransferase | ATP + Propionate ⇌ ADP + Propionyl phosphate | cytosol_0 | 2.7.2.1, 2.7.2.15 | fig|6666666.865181.peg.1262 | -
S methylmalonyl CoA carboxy lyase propanoyl CoA forming | H+ + D-methylmalonyl-CoA → CO2 + Propionyl-CoA | cytosol_0 | 4.1.1.41, 4.1.1.94, 7.2.4.3 | fig|6666666.865181.peg.218 or fig|6666666.865181.peg.618 | -
3 oxopropanoate NADP plus oxidoreductase CoA malonylating | NADP + CoA + 3-Oxopropanoate ⇌ NADPH + H+ + Malonyl-CoA | cytosol_0 | 1.2.1.-, 1.2.1.18, 1.2.1.75 | fig|6666666.865181.peg.1936 | -
(2S,3R)-3-Hydroxybutane-1,2,3-tricarboxylate hydro-lyase | Methylisocitrate ⇌ H2O + cis-2-Methylaconitate | cytosol_0 | 4.2.1.99 | fig|6666666.865181.peg.372 | -